One subsystem of 376_genome (pavan-kumar-s/community_modelling), a genome-scale metabolic model of an organism or community that the file does not name: 6 reactions and 2 genes.

1. Acyl-CoA:glycerone-phosphate O-acyltransferase, EC 2.3.1.42
   Glycerone-phosphate + Acyl-CoA → CoA + Acylglycerone phosphate  (cytosol)
   Genes: NODE_1_1268942_1270069

2. rxn07261, EC 2.7.8.1
   2 H+ + CMP + Plasmenylethanolamine ⇌ CDPethanolamine + 1-Alkenyl-2-acylglycerol  (cytosol)
   Genes: NODE_11_26294_26938

3. CDPethanolamine:1,2-diacylglycerol ethanolaminephosphotransferase, EC 2.7.8.1
   CDPethanolamine + 1,2-Diacyl-sn-glycerol ⇌ 2 H+ + CMP + Phosphatidylethanolamine  (cytosol)
   Genes: NODE_11_26294_26938

4. CDPethanolamine:1-alkyl-2-acylglycerol ethanolaminephosphotransferase, EC 2.7.8.1
   CDPethanolamine + 1-Alkyl-2-acylglycerol ⇌ 2 H+ + CMP + 1-Alkyl-2-acylglycerophosphoethanolamine  (cytosol)
   Genes: NODE_11_26294_26938

5. ethanolamine phosphotransferase, EC 2.7.8.1
   H+ + CMP + Phosphatidylethanolamine (Ecoli) ⇌ CDPethanolamine + 1,2-Diacyl-sn-glycerol  (cytosol)
   Genes: NODE_11_26294_26938

6. CMP-2-aminoethylphosphonate:1,2-diacylglycerol ethanolaminephosphotransferase, EC 2.7.8.1
   1,2-Diacyl-sn-glycerol + CMPciliatine ⇌ 2 H+ + CMP + Diacylglyceryl-2-aminoethylphosphonate  (cytosol)
   Genes: NODE_11_26294_26938

Genes: NODE_1_1268942_1270069, NODE_11_26294_26938

Subsystem: plasmalogen biosynthesis I (aerobic)